One subsystem of 1241616.6 (emmamglass/PATHGENN), a genome-scale metabolic model of Staphylococcus aureus subsp. aureus DSM 20231: 8 reactions and 6 genes.
The model file names no subsystems; reactions are grouped by the subsystem or pathway that their identifiers have in BiGG, VMH, KEGG or MetaCyc, so a group may be only a fragment of its pathway.
The model names genes by KEGG entries, such as sac:SACOL0188. These are probably homologs, not this organism's own genes.

1. (5-Glutamyl)-peptide:amino-acid 5-glutamyltransferase, EC 2.3.2.2
   R-S-Glutathione + H2O <=> R-S-Cysteinylglycine + L-Glutamate  (cytosol)
   Genes: sac:SACOL0188

2. Glutathione Gamma-Glutamylaminopeptidase, EC 2.3.2.2, 3.4.19.13
   H2O + GSH <=> L-Glutamate + Cys-Gly  (cytosol)
   Genes: sac:SACOL0188

3. Glutathione:L-Amino-Acid 5-Glutamyltransferase, EC 2.3.2.2
   L-Amino acid + GSH <=> (5-L-Glutamyl)-L-amino acid + Cys-Gly  (cytosol)
   Genes: sac:SACOL0188

4. L-cysteinylglycine dipeptidase, EC 3.4.11.1, 3.4.11.2, 3.4.11.23
   H2O + Cys-Gly <=> Glycine + L-Cysteine  (cytosol)
   Genes: sam:MW0824

5. Cytosol Aminopeptidase, EC 3.4.11.1, 3.4.11.2, 3.4.11.23
   H2O + R-S-Cysteinylglycine <=> R-S-Alanine + Glycine  (cytosol)
   Genes: sam:MW0824

6. Isocitrate Dehydrogenase (Nadp+), EC 1.1.1.42
   NADP + Isocitrate => NADPH + CO2 + 2-Oxoglutarate  (cytosol)
   Genes: sau:SA1517

7. GLUTATHIONE PEROXIDASE 6, EC 1.11.1.9
   H2O2 + 2 GSH => 2 H2O + Oxidized glutathione  (cytosol)
   Genes: sau:SA1146 or sau:SA2414

8. Glutathione Reductase (Nadph), EC 1.6.4.2, 1.8.1.7
   NADPH + H+ + Oxidized glutathione <=> NADP + 2 GSH  (cytosol)
   Genes: llm:llmg_2331

Genes: sau:SA1146, sau:SA2414, sac:SACOL0188, sam:MW0824, sau:SA1517, llm:llmg_2331

Subsystem: Glutathione metabolism